Galactose metabolism in Streptococcus pneumoniae gamPNI0373
Subsystem of Path2Models BMID000000142293, a genome-scale metabolic model of Streptococcus pneumoniae gamPNI0373. It holds 30 reactions and 32 genes.
The model assigns no subsystems; reactions are grouped by the KEGG pathway of their KEGG reaction, so a group may be only a fragment of its pathway. Arrows are two-way because the pipeline did not curate directions.

reaction | equation | compartment | EC | gene rule | PMID
MNXR34277_i: alpha-D-Glucose 1-phosphate 1,6-phosphomutase | alpha-D-glucose 6-phosphate(2-) ⇌ alpha-D-glucose 1-phosphate(2-) | intracellular | 5.4.2.10, 5.4.2.2, 5.4.2.5, 5.4.2.6, 5.4.2.8 | HMPREF1038_01481 | -
MNXR37123_i: UTP:alpha-D-glucose-1-phosphate uridylyltransferase | H(+) + diphosphate(3-) + UDP-D-glucose(2-) ⇌ H(+) + UTP (3-) + alpha-D-glucose 1-phosphate(2-) | intracellular | 2.7.7.9 | HMPREF1038_02102 | -
MNXR56013_i: UDP-glucose:alpha-D-galactose-1-phosphate uridylyltransferase | alpha-D-galactose 1-phosphate(2-) + UDP-D-glucose(2-) ⇌ alpha-D-glucose 1-phosphate(2-) + UDP-alpha-D-galactose | intracellular | 2.7.7.12 | HMPREF1038_01821 | -
MNXR55998_i: UDP-glucose 4-epimerase | UDP-D-glucose(2-) ⇌ UDP-alpha-D-galactose | intracellular | 5.1.3.2 | HMPREF1038_01119 or HMPREF1038_01592 or HMPREF1038_01835 | -
MNXR55540_i: UTP:alpha-D-galactose-1-phosphate uridylyltransferase | H(+) + diphosphate(3-) + UDP-alpha-D-galactose ⇌ H(+) + UTP (3-) + alpha-D-galactose 1-phosphate(2-) | intracellular | 2.7.7.10 | HMPREF1038_01821 | -
MNXR32659_i: ATP:D-galactose 1-phosphotransferase | H(+) + alpha-D-galactose 1-phosphate(2-) + ADP ⇌ ATP + D-galactopyranose | intracellular | 2.7.1.6 | HMPREF1038_01822 | -
MNXR35877_i: R03634 | raffinose + D-galactopyranose ⇌ stachyose + H2O | intracellular | 3.2.1.22 | HMPREF1038_01870 | -
MNXR59507_i: Stachyose fructohydrolase | stachyose + H2O ⇌ beta-D-fructofuranose + manninotriose | intracellular | 3.2.1.26 | HMPREF1038_01704 or HMPREF1038_01757 | -
MNXR59878_i: R05549 | melibiose + D-galactopyranose ⇌ manninotriose + H2O | intracellular | 3.2.1.22 | HMPREF1038_01870 | -
MNXR55876_i: Raffinose fructohydrolase | H2O + raffinose ⇌ melibiose + beta-D-fructofuranose | intracellular | 3.2.1.26 | HMPREF1038_01704 or HMPREF1038_01757 | -
MNXR31035_i: melibiose galactohydrolase | melibiose + H2O ⇌ D-glucopyranose + D-galactopyranose | intracellular | 3.2.1.20, 3.2.1.22 | HMPREF1038_01870 | -
MNXR32322_i: Raffinose galactohydrolase | H2O + raffinose ⇌ sucrose + D-galactopyranose | intracellular | 3.2.1.22 | HMPREF1038_01870 | -
MNXR31560_i: Galactosylglycerol galactohydrolase | H2O + 3-beta-D-galactosyl-sn-glycerol ⇌ alditol + D-galactopyranose | intracellular | 3.2.1.22 | HMPREF1038_01870 | -
MNXR31168_i: Epimelibiose galactohydrolase | H2O + Epimelibiose ⇌ D-mannopyranose + D-galactopyranose | intracellular | 3.2.1.22 | HMPREF1038_01870 | -
MNXR55703_i: Melibiitol galactohydrolase | H2O + 1-O-β-D-glucopyranosyl-D-mannitol ⇌ D-glucitol + D-galactopyranose | intracellular | 3.2.1.22 | HMPREF1038_01870 | -
MNXR31508_i: 3-O-alpha-D-Galactosyl-1D-myo-inositol galactohydrolase | H2O + alpha-D-galactosyl-(1->3)-1D-myo-inositol ⇌ myo-inositol + D-galactopyranose | intracellular | 3.2.1.22 | HMPREF1038_01870 | -
MNXR59222_i: Galactan galactohydrolase | H2O + galactan ⇌ galactan + D-galactopyranose | intracellular | 3.2.1.23 | HMPREF1038_00124 | -
MNXR59464_i: UTP:D-Tagatose 6-phosphate 1-phosphotransferase | 2 H(+) + D-tagatose 1,6-bisphosphate + UDP ⇌ UTP (3-) + D-tagatofuranose 6-phosphate(2-) | intracellular | 2.7.1.11 | HMPREF1038_00914 or HMPREF1038_01198 | -
MNXR4173_i: ATP:D-tagatose-6-phosphate 1-phosphotransferase | H(+) + D-tagatose 1,6-bisphosphate + ADP ⇌ ATP + D-tagatofuranose 6-phosphate(2-) | intracellular | 2.7.1.11, 2.7.1.144, 2.7.1.145, 2.7.1.56 | HMPREF1038_01198 or HMPREF1038_00914 | -
MNXR59463_i: CTP:D-Tagatose 6-phosphate 1-phosphotransferase | 2 H(+) + D-tagatose 1,6-bisphosphate + CDP ⇌ CTP(3-) + D-tagatofuranose 6-phosphate(2-) | intracellular | 2.7.1.11 | HMPREF1038_00914 or HMPREF1038_01198 | -
MNXR59465_i: ITP:D-Tagatose 6-phosphate 1-phosphotransferase | 2 H(+) + D-tagatose 1,6-bisphosphate + IDP ⇌ ITP(3-) + D-tagatofuranose 6-phosphate(2-) | intracellular | 2.7.1.11 | HMPREF1038_00914 or HMPREF1038_01198 | -
MNXR55526_i: D-Galactose 6-phosphate ketol-isomerase | D-tagatofuranose 6-phosphate(2-) ⇌ D-galactose 6-phosphate | intracellular | 5.3.1.26 | HMPREF1038_01199 or HMPREF1038_01200 | -
MNXR59466_i: Lactose 6-phosphate 6-phosphogalactohydrolase | H2O + lactose 6-phosphate ⇌ beta-D-glucose + D-galactose 6-phosphate | intracellular | 3.2.1.85 | HMPREF1038_00513 or HMPREF1038_01193 | -
MNXR14890_i: ATP:alpha-D-glucose 6-phosphotransferase | H(+) + alpha-D-glucose 6-phosphate(2-) + ADP ⇌ ATP + alpha-D-glucose | intracellular | 2.7.1.1, 2.7.1.2 | HMPREF1038_00695 | -
MNXR14892_i: alpha-D-Glucose 6-phosphate phosphohydrolase | H2O + alpha-D-glucose 6-phosphate(2-) ⇌ phosphate + alpha-D-glucose | intracellular | 3.1.3.9 | HMPREF1038_00695 | -
MNXR16200_i: Protein-N(pai)-phosphohistidine:sugar N(pai)-phosphotransferase | 2 H(+) + galactitol 1-phosphate + Protein histidine ⇌ galactitol + Protein N(pi)-phospho-L-histidine | intracellular | 2.7.1.69 | HMPREF1038_00669 or HMPREF1038_00670 or HMPREF1038_00671 or HMPREF1038_01204 or HMPREF1038_01205 | -
MNXR15663_i: Protein-N(pai)-phosphohistidine:sugar N(pai)-phosphotransferase | 2 H(+) + lactose 6-phosphate + Protein histidine ⇌ lactose + Protein N(pi)-phospho-L-histidine | intracellular | 2.7.1.69 | HMPREF1038_00512 or HMPREF1038_00514 or HMPREF1038_01194 or HMPREF1038_01195 | -
MNXR60756_i: Protein-N(pai)-phosphohistidine:N-Acetyl-D-galactosamine N(pai)-phosphotransferase | 2 H(+) + Protein histidine + N-acetyl-D-galactosamine 6-phosphate ⇌ N-acetyl-D-galactosamine + Protein N(pi)-phospho-L-histidine | intracellular | 2.7.1.69 | HMPREF1038_00370 or HMPREF1038_00372 or HMPREF1038_00373 or HMPREF1038_00374 | -
MNXR60757_i: Protein-N(pai)-phosphohistidine:D-Galactosamine N(pai)-phosphotransferase | 2 H(+) + D-galactosamine 6-phosphate + Protein histidine ⇌ Protein N(pi)-phospho-L-histidine + D-Chondrosamine | intracellular | 2.7.1.69 | HMPREF1038_00370 | -
MNXR5031_i: D-tagatose 1,6-bisphosphate D-glyceraldehyde-3-phosphate-lyase (glycerone-phosphate-forming) | D-tagatose 1,6-bisphosphate ⇌ D-glyceraldehyde 3-phosphate + glycerone phosphate | intracellular | 4.1.2.40 | HMPREF1038_01197 | -